Organism: Homo sapiens
Category: Metabolite Pathway / Metabolic

## Summary
A triglyceride (TG, triacylglycerol, TAG, or triacylglyceride) is an ester derived from glycerol and three fatty acids. Triglycerides are the main constituents of body fat in humans and other animals, as well as vegetable fat. They are also present in the blood to enable the bidirectional transference of adipose fat and blood glucose from the liver, and are a major component of human skin oils. (Wikipedia) De novo biosynthesis of triglycerides is also known as the phosphatidic acid pathway, and it is mainly associated with the liver and adipose tissue. All membrane-localized enzymes are coloured dark green in the image. First, dihydroxyacetone phosphate (or glycerone phosphate) from glycolysis is used by the cytosolic enzyme glycerol-3-phosphate dehydrogenase [NAD(+)] to synthesize sn-glycerol 3-phosphate. Second, the mitochondrial outer membrane enzyme glycerol-3-phosphate acyltransferase esterifies an acyl-group to the sn-1 position of sn-glycerol 3-phosphate to form 1-acyl-sn-glycerol 3-phosphate (lysophosphatidic acid or LPA). The next three steps are localized to the endoplasmic reticulum membrane. The enzyme 1-acyl-sn-glycerol-3-phosphate acyltransferase converts LPA into phosphatidic acid (1,2-diacyl-sn-glycerol 3-phosphate) by esterifying an acyl-group to the sn-2 position of the glycerol backbone. Next, magnesium-dependent phosphatidate phosphatase catalyzes the conversion of phosphatidic acid into diacylglycerol. Last, the enzyme diacylglycerol O-acyltransferase synthesizes triacylglycerol from diacylglycerol and a fatty acyl-CoA.

## Steps
1. NADH + Dihydroxyacetone phosphate + Hydrogen Ion => NAD + Glycerol 3-phosphate; enzyme: Glycerol-3-phosphate dehydrogenase [NAD(+)], cytoplasmic (GPD1)
2. Palmityl-CoA + Glycerol 3-phosphate => Coenzyme A + LPA(16:0/0:0); enzyme: Glycerol-3-phosphate acyltransferase 1, mitochondrial (GPAM)
3. LPA(16:0/0:0) + Meadoyl-CoA => Coenzyme A + PA(16:0/20:3(5Z,8Z,11Z)); enzyme: 1-acyl-sn-glycerol-3-phosphate acyltransferase alpha (AGPAT1)
4. Water + PA(16:0/20:3(5Z,8Z,11Z)) => DG(16:0/20:3(5Z,8Z,11Z)/0:0) + Phosphate; enzyme: Phosphatidate phosphatase LPIN1 (LPIN1)
5. Linoleoyl-CoA + DG(16:0/20:3(5Z,8Z,11Z)/0:0) => Coenzyme A + TG(16:0/20:3(5Z,8Z,11Z)/18:2(9Z,12Z)); enzyme: Diacylglycerol O-acyltransferase 1 (DGAT1)

## Linked pathways
Glycolysis via Dihydroxyacetone phosphate

## Proteins
Glycerol-3-phosphate acyltransferase 1, mitochondrial (GPAM, Q9HCL2); Glycerol-3-phosphate dehydrogenase [NAD(+)], cytoplasmic (GPD1, P21695); 1-acyl-sn-glycerol-3-phosphate acyltransferase alpha (AGPAT1, Q99943); Diacylglycerol O-acyltransferase 1 (DGAT1, O75907); Phosphatidate phosphatase LPIN1 (LPIN1, Q14693)

## Metabolites
Coenzyme A; DG(16:0/20:3(5Z,8Z,11Z)/0:0); Dihydroxyacetone phosphate; Glycerol 3-phosphate; Hydrogen Ion; LPA(16:0/0:0); Linoleoyl-CoA; Meadoyl-CoA; NAD; NADH; PA(16:0/20:3(5Z,8Z,11Z)); Palmityl-CoA; Phosphate; TG(16:0/20:3(5Z,8Z,11Z)/18:2(9Z,12Z)); Water

## References
PMID 18238778, PMID 21873652, PMID 16214399, PMID 8944226, PMID 24549054, PMID 7772607, PMID 14702039, PMID 17974005

Pathway: De Novo Triacylglycerol Biosynthesis TG(16:0/20:3(5Z,8Z,11Z)/18:2(9Z,12Z)) (SMP0017888, PW018763)